Amino acids and related molecules in an organism or community that the file does not name
Subsystem of SRR9222511.asm1 (Gibbons-Lab/2021_microbiome_course_data), a genome-scale metabolic model of an organism or community that the file does not name. It holds 20 reactions and 12 genes.
The model file names no subsystems; reactions are grouped by the subsystem or pathway that their identifiers have in BiGG, VMH, KEGG or MetaCyc, so a group may be only a fragment of its pathway.

- Acetyl-CoA + H2O + 2,3,4,5-Tetrahydrodipicolinate <-> N Acetyl L 2 amino 6 oxopimelate + CoA in the cytosol. Tetrahydrodipicolinate acetyltransferase (EC 2.3.1.-, 2.3.1.89), no gene assigned. Rhea 13085, 13086; KEGG R04364; MetaNetX MNXR95864.
- N Acetyl L 2 amino 6 oxopimelate + L-Glutamate -> N6 Acetyl LL 2 6 diaminopimelate + 2-Oxoglutarate in the cytosol. Acetyl L L diaminopimelate aminotransferase, encoded by k141_2121_31. MetaNetX MNXR95903.
- N6 Acetyl LL 2 6 diaminopimelate + H2O <-> LL-2,6-Diaminoheptanedioate + Acetate in the cytosol. N6 acetyl LL 2 6 diaminoheptanedioate amidohydrolase, no gene assigned. MetaNetX MNXR95477.
- L-Glutamate + 3-(Imidazol-4-yl)-2-oxopropyl phosphate <-> 2-Oxoglutarate + L-Histidinol phosphate in the cytosol. Histidinol phosphate transaminase (EC 2.6.1.9), encoded by k141_1124_51. Rhea 23744, 23745; KEGG R03243; MetaNetX MNXR95852.
- 2-Oxoglutarate + L Ornithine -> L-Glutamate 5-semialdehyde + L-Glutamate in the cytosol. Ornithine transaminase (EC 2.6.1.13), encoded by k141_1994_45. Rhea 25160, 25161; KEGG R00667; MetaNetX MNXR102220.
- L-Arginine + H2O -> L Ornithine + Urea in the cytosol. Arginase (EC 3.5.3.1), encoded by k141_1994_44. Rhea 20569, 20570; KEGG R00551; MetaNetX MNXR95945.
- (R)-2,3-Dihydroxy-3-methylpentanoate -> R 2 Oxo 3 methylpentanoate + H2O in the cytosol. Dihydroxy acid dehydratase  2 3 dihydroxy 3 methylpentanoate, encoded by k141_2549_86. MetaNetX MNXR97360.
- H2O + L-Isoleucine + NAD+ <-> R 2 Oxo 3 methylpentanoate + H+ + NADH + Ammonium in the cytosol. Isoleucine dehydrogenase (EC 1.4.1.20, 1.4.1.9), no gene assigned. MetaNetX MNXR100816.
- L-Glutamine + 5-[(5-phospho-1-deoxyribulos-1-ylamino)methylideneamino]-1-(5-phosphoribosyl)imidazole-4-carboxamide -> 5-Amino-1-(5-Phospho-D-ribosyl)imidazole-4-carboxamide + D-erythro-1-(Imidazol-4-yl)glycerol 3-phosphate + L-Glutamate + H+ in the cytosol. Imidazole glycerol 3 phosphate synthase (EC 2.4.2.-, 4.1.3.-), encoded by k141_401_3. Rhea 24793, 24794; KEGG R04558; MetaNetX MNXR100811.
- D-erythro-1-(Imidazol-4-yl)glycerol 3-phosphate -> H2O + 3-(Imidazol-4-yl)-2-oxopropyl phosphate in the cytosol. Imidazoleglycerol phosphate dehydratase (EC 4.2.1.19), encoded by k141_1124_50. Rhea 11040, 11041; KEGG R03457; MetaNetX MNXR100813.
- 4-Imidazolone-5-propanoate + H2O -> N-Formimidoyl-L-glutamate in the cytosol. Imidazolonepropionase (EC 3.5.2.7), encoded by k141_173_18. Rhea 23660, 23661; KEGG R02288; MetaNetX MNXR100896.
- L Methionine S oxide + Reduced thioredoxin -> H2O + L-Methionine + Oxidized thioredoxin in the cytosol. L methionine S oxide reductase  trdrd (EC 1.8.4.13, 1.8.4.14), encoded by k141_2545_10. KEGG R02025; MetaNetX MNXR101484.
- Hydrogen peroxide + L-Methionine -> H2O + L methionine R oxide in the cytosol. L methionine R oxide  H2O2, encoded by k141_2545_10. MetaNetX MNXR101486.
- L methionine R oxide + Reduced thioredoxin -> H2O + L-Methionine + Oxidized thioredoxin in the cytosol. L methionine R oxide reductase  trdrd, encoded by k141_2545_10. MetaNetX MNXR101485.
- H2O + 1-(5-Phosphoribosyl)-AMP -> 1-(5-Phosphoribosyl)-5-[(5-phosphoribosylamino)methylideneamino]imidazole-4-carboxamide in the cytosol. Phosphoribosyl AMP cyclohydrolase (EC 3.5.4.19), encoded by k141_401_4. Rhea 20049, 20050; KEGG R04037; MetaNetX MNXR103154.
- H2O + S-Ribosyl-L-homocysteine -> L-Homocysteine + D-Ribose in the cytosol. 5 deoxyribos 5 ylhomocysteinase (EC 4.4.1.21), no gene assigned. MetaNetX MNXR104027.
- L-Cysteate + H+ -> CO2 + Taurine in the cytosol. Sulfinoalanine decarboxylase (EC 4.1.1.15, 4.1.1.29), no gene assigned. Rhea 25221, 25222; KEGG R01682; MetaNetX MNXR101032.
- Methanethiol + O-Succinyl-L-homoserine -> H+ + L-Methionine + Succinate in the cytosol. O succinylhomoserine lyase  methanethiol (EC 4.2.99.9), encoded by k141_2022_72. MetaNetX MNXR104383.
- L-Cysteine + H2O -> Hydrogen sulfide + Ammonium + Pyruvate in the cytosol. Tryptophanase  L cysteine (EC 4.4.1.1, 4.4.1.28, 4.4.1.8), encoded by k141_2022_72. Rhea 24931, 24932; KEGG R00782; MetaNetX MNXR96994.
- 2-keto-4-methylthiobutyrate + L-Aspartate -> L-Methionine + Oxaloacetate in the cytosol. 2 keto 4 methylthiobutyrate transamination, encoded by k141_2214_109. MetaNetX MNXR105129.